One subsystem of Published model iBsu1103, a genome-scale metabolic model of an organism that the file does not name: 19 reactions and 16 genes.
The model file names no subsystems; reactions are grouped by the subsystem or pathway that their identifiers have in BiGG, VMH, KEGG or MetaCyc, so a group may be only a fragment of its pathway.

1. Acetyl-CoA:D-glucosamine-1-phosphate N-acetyltransferase, EC 2.3.1.157
   Acetyl-CoA + D-Glucosamine1-phosphate → CoA + H+ + N-Acetyl-D-glucosamine1-phosphate  (cytosol)
   Genes: peg.50

2. UTP:N-acetyl-alpha-D-glucosamine-1-phosphate uridylyltransferase, EC 2.7.7.23
   UTP + N-Acetyl-D-glucosamine1-phosphate ⇌ PPi + UDP-N-acetylglucosamine  (cytosol)
   Genes: peg.50

3. UDP-N-acetyl-D-glucosamine 2-epimerase, EC 3.2.1.183, 5.1.3.14
   H2O + UDP-N-acetylglucosamine ⇌ UDP + N-Acetyl-D-mannosamine  (cytosol)
   Genes: peg.3572

4. N-Acetylneuraminate pyruvate-lyase (pyruvate-phosphorylating), EC 2.5.1.56, 4.1.3.19
   H2O + Phosphoenolpyruvate + N-Acetyl-D-mannosamine → Phosphate + H+ + Neu5Ac  (cytosol)
   Genes: peg.3792

5. CTP:N-acylneuraminate cytidylyltransferase, EC 2.7.7.43
   CTP + Neu5Ac → PPi + CMP-N-acetylneuraminate  (cytosol)
   Genes: peg.3790

6. N-Acetylneuraminate pyruvate-lyase, EC 2.7.1.59, 4.1.3.3, 4.2.1.66
   Neu5Ac ⇌ Pyruvate + N-Acetyl-D-mannosamine  (cytosol)
   Genes: GROWMATCH

7. N-Acyl-D-glucosamine 2-epimerase, EC 2.7.1.59, 5.1.3.8
   N-Acetyl-D-glucosamine ⇌ N-Acetyl-D-mannosamine  (cytosol)
   Genes: GROWMATCH

8. Phosphoenolpyruvate:UDP-N-acetyl-D-glucosamine, EC 2.5.1.7
   UDP-N-acetylglucosamine + Phosphoenolpyruvate ⇌ Phosphate + H+ + UDP-N-acetylglucosamine enolpyruvate  (cytosol)
   Genes: peg.3683

9. UDP-N-acetylmuramate:NADP+ oxidoreductase, EC 1.1.1.158, 1.3.1.98
   NADPH + H+ + UDP-N-acetylglucosamine enolpyruvate → NADP + UDP-MurNAc  (cytosol)
   Genes: peg.1525

10. UDP-N-acetyl-D-glucosamine 2-epimerase, EC 5.1.3.14
   UDP-N-acetylglucosamine ⇌ UDP-N-acetyl-D-mannosamine  (cytosol)
   Genes: peg.3572

11. UDP-N-acetyl-D-glucosamine 4-epimerase, EC 5.1.3.2, 5.1.3.7
   UDP-N-acetylglucosamine ⇌ UDP-N-acetyl-D-galactosamine  (cytosol)
   Genes: peg.3891 or peg.3090

12. Hexosaminidase, EC 3.2.1.52
   H2O + Chitobiose ⇌ 2 N-Acetyl-D-glucosamine  (cytosol)
   Genes: peg.166

13. ATP:N-acetyl-D-glucosamine 6-phosphotransferase, EC 2.7.1.59
   ATP + N-Acetyl-D-glucosamine ⇌ ADP + N-Acetyl-D-glucosamine 6-phosphate  (cytosol)
   Genes: GROWMATCH

14. N-Acetyl-D-glucosamine-6-phosphate amidohydrolase, EC 3.5.1.25
   H2O + N-Acetyl-D-glucosamine 6-phosphate ⇌ Acetate + D-Glucosamine phosphate  (cytosol)
   Genes: peg.3507

15. D-Glucosamine 1-phosphate 1,6-phosphomutase, EC 5.4.2.10
   D-Glucosamine1-phosphate ⇌ D-Glucosamine phosphate  (cytosol)
   Genes: peg.177

16. D-Glucosamine-6-phosphate ketol-isomerase(deaminating), EC 3.5.99.6
   H2O + D-Glucosamine phosphate → NH3 + D-fructose-6-phosphate  (cytosol)
   Genes: peg.237 or peg.3508

17. UDPglucose 4,6-hydro-lyase, EC 4.2.1.76
   UDP-glucose → H2O + UDP-4-oxo-6-deoxy-D-glucose  (cytosol)
   Genes: peg.1985

18. CDPglucose 4,6-hydro-lyase, EC 4.2.1.45
   CDP-glucose → H2O + CDP-4-dehydro-6-deoxy-D-glucose  (cytosol)
   Genes: peg.728

19. UDPglucuronate 5'-epimerase, EC 5.1.3.12
   UDPglucuronate ⇌ UDP-L-iduronate  (cytosol)
   Genes: peg.3090

Genes: peg.50, peg.3572, peg.166, peg.1985, peg.3507, peg.3683, peg.3792, peg.728, peg.3891, peg.3090, peg.1525, peg.177, peg.237, peg.3508, peg.3790, GROWMATCH

Subsystem: Amino sugar and nucleotide sugar metabolism